One subsystem of EMBL GEMs Acetobacterium wieringae DSM 1911, a genome-scale metabolic model of Acetobacterium wieringae DSM 1911: 23 reactions and 24 genes.
The model file names no subsystems; reactions are grouped by the subsystem or pathway that their identifiers have in BiGG, VMH, KEGG or MetaCyc, so a group may be only a fragment of its pathway.

1. Adenylosuccinate synthase, EC 6.3.4.4
   L-Aspartate + GTP + IMP → N6-(1,2-Dicarboxyethyl)-AMP + GDP + 2 H+ + Phosphate  (cytosol)
   Genes: WP_070371656.1

2. Adenylsuccinate lyase, EC 4.3.2.2
   N6-(1,2-Dicarboxyethyl)-AMP ⇌ AMP + Fumarate  (cytosol)
   Genes: WP_070371365.1

3. Adenylosuccinate lyase, EC 4.3.2.2
   (S)-2-[5-Amino-1-(5-phospho-D-ribosyl)imidazole-4-carboxamido]succinate ⇌ 5-Amino-1-(5-Phospho-D-ribosyl)imidazole-4-carboxamide + Fumarate  (cytosol)
   Genes: WP_070371365.1

4. Phosphoribosylaminoimidazolecarboxamide formyltransferase, EC 2.1.2.3
   10-Formyltetrahydrofolate + 5-Amino-1-(5-Phospho-D-ribosyl)imidazole-4-carboxamide ⇌ 5-Formamido-1-(5-phospho-D-ribosyl)imidazole-4-carboxamide + 5,6,7,8-Tetrahydrofolate  (cytosol)
   Genes: WP_070372079.1

5. IMP cyclohydrolase, EC 3.5.4.10
   H2O + IMP ⇌ 5-Formamido-1-(5-phospho-D-ribosyl)imidazole-4-carboxamide  (cytosol)
   Genes: WP_070372079.1

6. Phosphoribosylglycinamide formyltransferase, EC 2.1.2.2
   10-Formyltetrahydrofolate + N1-(5-Phospho-D-ribosyl)glycinamide ⇌ N2-Formyl-N1-(5-phospho-D-ribosyl)glycinamide + H+ + 5,6,7,8-Tetrahydrofolate  (cytosol)
   Genes: WP_070372080.1

7. Phosphoribosylformylglycinamidine synthase, EC 6.3.5.3
   ATP + N2-Formyl-N1-(5-phospho-D-ribosyl)glycinamide + L-Glutamine + H2O → ADP + 2-(Formamido)-N1-(5-phospho-D-ribosyl)acetamidine + L-Glutamate + H+ + Phosphate  (cytosol)
   Genes: WP_070372085.1

8. Phosphoribosylaminoimidazole synthase, EC 6.3.3.1
   ATP + 2-(Formamido)-N1-(5-phospho-D-ribosyl)acetamidine → ADP + 5-amino-1-(5-phospho-D-ribosyl)imidazole + 2 H+ + Phosphate  (cytosol)
   Genes: WP_070372081.1

9. Phosphoribosylaminoimidazole carboxylase, EC 6.3.4.18
   5-amino-1-(5-phospho-D-ribosyl)imidazole + ATP + Bicarbonate → 5-phosphoribosyl-5-carboxyaminoimidazole + ADP + H+ + Phosphate  (cytosol)
   Genes: WP_070370761.1

10. Phosphoribosylaminoimidazole carboxylase (mutase rxn), EC 5.4.99.18
   5-amino-1-(5-phospho-D-ribosyl)imidazole-4-carboxylate ⇌ 5-phosphoribosyl-5-carboxyaminoimidazole  (cytosol)
   Genes: WP_070370761.1

11. Aspartate carbamoyltransferase, EC 2.1.3.2
   L-Aspartate + Carbamoyl phosphate → N-Carbamoyl-L-aspartate + H+ + Phosphate  (cytosol)
   Genes: WP_070372102.1 and WP_070372103.1

12. Dihydroorotase, EC 3.5.2.3
   (S)-Dihydroorotate + H2O ⇌ N-Carbamoyl-L-aspartate + H+  (cytosol)
   Genes: WP_070372101.1

13. CTP synthase (glutamine), EC 6.3.4.2
   ATP + L-Glutamine + H2O + UTP → ADP + CTP + L-Glutamate + 2 H+ + Phosphate  (cytosol)
   Genes: WP_070369507.1

14. Dihydroorotic acid (menaquinone-8)
   (S)-Dihydroorotate + Menaquinone 8 → Menaquinol 8 + Orotate  (cytosol)
   Genes: WP_070372099.1 and WP_070372100.1

15. Orotate phosphoribosyltransferase, EC 2.4.2.10
   Orotidine 5'-phosphate + Diphosphate ⇌ Orotate + 5-Phospho-alpha-D-ribose 1-diphosphate  (cytosol)
   Genes: WP_070372098.1

16. Glutamine phosphoribosyldiphosphate amidotransferase, EC 2.4.2.14
   L-Glutamine + H2O + 5-Phospho-alpha-D-ribose 1-diphosphate → L-Glutamate + Diphosphate + 5-Phospho-beta-D-ribosylamine  (cytosol)
   Genes: WP_070372082.1

17. Phosphoribosylglycinamide synthase, EC 6.3.4.13
   ATP + Glycine + 5-Phospho-beta-D-ribosylamine ⇌ ADP + N1-(5-Phospho-D-ribosyl)glycinamide + H+ + Phosphate  (cytosol)
   Genes: WP_070372078.1

18. IMP dehydrogenase, EC 1.1.1.205
   H2O + IMP + Nicotinamide adenine dinucleotide → H+ + Nicotinamide adenine dinucleotide - reduced + Xanthosine 5'-phosphate  (cytosol)
   Genes: WP_070369496.1 or WP_084633667.1

19. GMP synthase, EC 6.3.5.2
   ATP + Ammonium + Xanthosine 5'-phosphate → AMP + GMP + 2 H+ + Diphosphate  (cytosol)
   Genes: WP_070369565.1 or WP_084633703.1

20. Guanylate kinase  GMPdATP, EC 2.7.4.8
   DATP + GMP ⇌ DADP + GDP  (cytosol)
   Genes: WP_070371234.1

21. GMP synthase, EC 6.3.5.2
   ATP + L-Glutamine + H2O + Xanthosine 5'-phosphate → AMP + L-Glutamate + GMP + 2 H+ + Diphosphate  (cytosol)
   Genes: WP_070369495.1 or WP_070369565.1 or WP_084633703.1

22. Orotidine-5'-phosphate decarboxylase, EC 4.1.1.23
   H+ + Orotidine 5'-phosphate → CO2 + UMP  (cytosol)
   Genes: WP_084633717.1

23. Phosphoribosylaminoimidazolesuccinocarboxamide synthase, EC 6.3.2.6
   5-amino-1-(5-phospho-D-ribosyl)imidazole-4-carboxylate + L-Aspartate + ATP → (S)-2-[5-Amino-1-(5-phospho-D-ribosyl)imidazole-4-carboxamido]succinate + ADP + H+ + Phosphate  (cytosol)
   Genes: WP_070372083.1

Subsystem: Purine and Pyrimidine Biosynthesis